Path2Models BMID000000140370: Ethylbenzene degradation
Organism: Starkeya novella (strain ATCC 8093 / DSM 506 / CCM 1077 / IAM 12100 / NBRC 12443 / NCIB 9113)
1 reaction and 1 gene.
The model assigns no subsystems; reactions are grouped by the KEGG pathway of their KEGG reaction, so a group may be only a fragment of its pathway. Arrows are two-way because the pipeline did not curate directions.

- H(+) + NADH(2-) + ethylbenzene + dioxygen <=> cis-1,2-dihydro-3-ethylcatechol + NAD(+) in the intracellular. R05440 (EC 1.14.12.-), encoded by Snov_0477.